Bradyrhizobium japonicum USDA 110 SEED model (ModelSEED/ProjectNotebooks): Inositol catabolism
Organism: Bradyrhizobium diazoefficiens USDA 110
3 reactions and 2 genes.

1. 1D-myo-Inositol 3-phosphate phosphahydrolase (rxn00883), EC 3.1.3.25
   H2O + Inositol 3-phosphate => Phosphate + H+ + L-Inositol  (cytosol)
   Genes: peg.1517

2. 3-Oxopropanoate:NAD+ oxidoreductase (decarboxylating, (rxn00501), EC 1.2.1.18
   NAD + CoA + 3-Oxopropanoate <=> NADH + CO2 + Acetyl-CoA  (cytosol)
   Genes: peg.3954

3. myo-Inositol 4-phosphate phosphahydrolase (rxn00882), EC 3.1.3.25
   H2O + Inositol 4-phosphate => Phosphate + H+ + L-Inositol  (cytosol)
   Genes: peg.1517

Genes: peg.1517, peg.3954